Phenylalanine, tyrosine and tryptophan biosynthesis in an organism or community that the file does not name
Subsystem of PC9.15_draft (dr-richard-barker/Myco_tissue_RNAseq), a genome-scale metabolic model of an organism or community that the file does not name. It holds 11 reactions and 16 genes.
The model file names no subsystems; reactions are grouped by the subsystem or pathway that their identifiers have in BiGG, VMH, KEGG or MetaCyc, so a group may be only a fragment of its pathway.

1. 5-O-(1-Carboxyvinyl)-3-phosphoshikimate phosphate-lyase (chorismate-forming), EC 4.2.3.5
   5-O--1-Carboxyvinyl-3-phosphoshikimate → Phosphate + Chorismate  (cytosol)
   Genes: KAJ8703218.1

2. chorismate pyruvate-lyase (amino-accepting; anthranilate-forming), EC 4.1.3.27
   Chorismate + NH3 → Anthranilate + H2O + Pyruvate + H+  (cytosol)
   Genes: KAJ8696654.1 or KAJ8699811.1 or KAJ8699812.1

3. N-(5-Phospho-D-ribosyl)anthranilate:pyrophosphate phosphoribosyl-transferase, EC 2.4.2.18
   Anthranilate + PRPP → N-5-phosphoribosyl-anthranilate + PPi + H+  (cytosol)
   Genes: KAJ8692015.1 or KAJ8692016.1 or KAJ8692017.1

4. N-(5-Phospho-beta-D-ribosyl)anthranilate ketol-isomerase, EC 5.3.1.24
   N-5-phosphoribosyl-anthranilate ⇌ 1-(2-carboxyphenylamino)-1-deoxyribulose 5-phosphate  (cytosol)
   Genes: KAJ8696654.1

5. 1-(2-Carboxyphenylamino)-1-deoxy-D-ribulose-5-phosphate carboxy-lyase(cyclizing), EC 4.1.1.48
   1-(2-carboxyphenylamino)-1-deoxyribulose 5-phosphate + H+ → H2O + CO2 + Indoleglycerol phosphate  (cytosol)
   Genes: KAJ8696654.1

6. (1S,2R)-1-C-(indol-3-yl)glycerol 3-phosphate D-glyceraldehyde-3-phosphate-lyase, EC 4.1.2.8, 4.2.1.20
   Indoleglycerol phosphate ⇌ Glyceraldehyde3-phosphate + indol  (cytosol)
   Genes: KAJ8700009.1

7. L-serine hydro-lyase (adding indole; L-tryptophan-forming), EC 4.2.1.122, 4.2.1.20
   indol + L-Serine → L-Tryptophan + H2O  (cytosol)
   Genes: KAJ8700009.1

8. Chorismate pyruvate-lyase (amino-accepting), EC 4.1.3.27
   L-Glutamine + Chorismate → Pyruvate + L-Glutamate + H+ + Anthranilate  (cytosol)
   Genes: KAJ8696654.1 or KAJ8699811.1 or KAJ8699812.1

9. L-arogenate:2-oxoglutarate aminotransferase, EC 2.6.1.57, 2.6.1.78
   Pretyrosine + Oxaloacetate ⇌ L-Aspartate + Prephenate  (cytosol)
   Genes: KAJ8697914.1 or KAJ8697915.1 or KAJ8697916.1 or KAJ8701767.1

10. Prephenate:NADP+ oxidoreductase(decarboxylating), EC 1.3.1.13
   Prephenate + NADP → NADPH + CO2 + p-hydroxyphenylpyruvate  (cytosol)
   Genes: KAJ8699190.1

11. Phosphoenolpyruvate:D-erythrose-4-phosphate C-(1-carboxyvinyl)transferase (phosphate hydrolysing, 2-carboxy-2-oxoethyl-forming), EC 2.5.1.54, 4.1.2.15
   D-Erythrose4-phosphate + H2O + Phosphoenolpyruvate → DAHP + Phosphate  (cytosol)
   Genes: KAJ8690272.1 or KAJ8691540.1 or KAJ8703028.1

Genes: KAJ8700009.1, KAJ8696654.1, KAJ8699811.1, KAJ8699812.1, KAJ8692015.1, KAJ8692016.1, KAJ8692017.1, KAJ8703218.1, KAJ8699190.1, KAJ8697914.1, KAJ8697915.1, KAJ8697916.1, KAJ8701767.1, KAJ8690272.1, KAJ8691540.1, KAJ8703028.1